Glyoxylate and dicarboxylate metabolism in Clostridium botulinum (strain Okra / Type B1)
Subsystem of Path2Models BMID000000140671, a genome-scale metabolic model of Clostridium botulinum (strain Okra / Type B1). It holds 21 reactions and 23 genes.
The model assigns no subsystems; reactions are grouped by the KEGG pathway of their KEGG reaction, so a group may be only a fragment of its pathway. Arrows are two-way because the pipeline did not curate directions.

- H2O + cis-aconitate(3-) ⇌ isocitrate(3-) in the intracellular. isocitrate hydro-lyase (cis-aconitate-forming) (EC 4.2.1.3), encoded by CLD_0325. KEGG R01900.
- H2O + cis-aconitate(3-) ⇌ citrate in the intracellular. citrate hydro-lyase (cis-aconitate-forming) (EC 4.2.1.3, 4.2.1.4), encoded by CLD_0325 or MetaCyc_GCNI_492_MONOMER. KEGG R01325.
- H2O + acetyl-CoA(4-) + oxaloacetate ⇌ H(+) + CoA + citrate in the intracellular. acetyl-CoA:oxaloacetate C-acetyltransferase (thioester-hydrolysing) (EC 2.3.3.1, 2.3.3.3, 4.1.3.7), no gene assigned. KEGG R00351.
- CoA + acetoacetyl-CoA(4-) ⇌ 2 acetyl-CoA(4-) in the intracellular. Acetyl-CoA:acetyl-CoA C-acetyltransferase (EC 2.3.1.16, 2.3.1.9), encoded by CLD_1331. KEGG R00238.
- H2O + acetyl-CoA(4-) + glyoxylate ⇌ H(+) + CoA + (S)-malate in the intracellular. acetyl-CoA:glyoxylate C-acetyltransferase (thioester-hydrolysing, carboxymethyl-forming) (EC 2.3.3.9, 4.1.3.2), no gene assigned. KEGG R00472.
- H(+) + NADH(2-) + oxaloacetate ⇌ NAD(+) + (S)-malate in the intracellular. (S)-malate:NAD+ oxidoreductase (EC 1.1.1.299, 1.1.1.37, 1.1.1.38), encoded by MetaCyc_GCNI_1578_MONOMER. KEGG R00342.
- glycine + (6S)-5,6,7,8-tetrahydrofolate + NAD(+) ⇌ NADH(2-) + CO(2) + NH4(+) + (6R)-5,10-methylenetetrahydrofolate in the intracellular. glycine synthase (EC 1.4.4.2, 1.8.1.4, 2.1.2.10), encoded by CLD_0069 or CLD_0070 or MetaCyc_GCNI_747_MONOMER. KEGG R01221.
- H(+) + oxalate(2-) ⇌ CO(2) + formate in the intracellular. Oxalate carboxy-lyase (EC 4.1.1.2), encoded by CLD_3707 or MetaCyc_GCNI_911_MONOMER. KEGG R00522.
- formate + NAD(+) ⇌ NADH(2-) + CO(2) in the intracellular. Formate:NAD+ oxidoreductase (EC 1.2.1.2), no gene assigned. KEGG R00519.
- H(+) + NADH(2-) + glyoxylate ⇌ glycolate + NAD(+) in the intracellular. Glycolate:NAD+ oxidoreductase (EC 1.1.1.26, 1.1.1.29, 1.1.1.79), encoded by CLD_3557. KEGG R00717.
- hydrogen peroxide + glyoxylate ⇌ glycolate + dioxygen in the intracellular. Glycolate:oxygen 2-oxidoreductase (EC 1.1.3.-, 1.1.3.15), encoded by CLD_3557 or MetaCyc_GCNI_1061_MONOMER. KEGG R00475.
- H(+) + NADPH + glyoxylate ⇌ glycolate + NADP(+) in the intracellular. glycolate:NADP+ oxidoreductase (EC 1.1.1.26, 1.1.1.79), encoded by CLD_3557. KEGG R00465.
- AH2 + glyoxylate ⇌ glycolate + an oxidized electron acceptor in the intracellular. glycolate:acceptor 2-oxidoreductase (EC 1.1.99.14), encoded by CLD_3557 or MetaCyc_GCNI_1061_MONOMER. KEGG R00476.
- 2 H2O + dioxygen ⇌ 2 hydrogen peroxide in the intracellular. hydrogen-peroxide:hydrogen-peroxide oxidoreductase (EC 1.11.1.21, 1.11.1.6), encoded by CLD_1707 or MetaCyc_GCNI_2899_MONOMER. KEGG R00009.
- H2O + 10-formyltetrahydrofolate(2-) ⇌ H(+) + formate + (6S)-5,6,7,8-tetrahydrofolate in the intracellular. 10-Formyltetrahydrofolate amidohydrolase (EC 3.5.1.10), no gene assigned. KEGG R00944.
- (6R)-5,10-methylenetetrahydrofolate + H2O + glycine ⇌ L-serine + (6S)-5,6,7,8-tetrahydrofolate in the intracellular. 5,10-Methylenetetrahydrofolate:glycine hydroxymethyltransferase (EC 2.1.2.1), encoded by CLD_1970 or CLD_0070 or MetaCyc_GCNI_2636_MONOMER. KEGG R00945.
- L-serine + glyoxylate ⇌ glycine + 3-hydroxypyruvate in the intracellular. L-Serine:glyoxylate aminotransferase (EC 2.6.1.45), encoded by CLD_1970. KEGG R00588.
- H(+) + L-glutamine zwitterion + ADP + phosphate ⇌ NH4(+) + ATP + L-glutamate in the intracellular. L-Glutamate:ammonia ligase (ADP-forming) (EC 6.3.1.2), encoded by CLD_0920 or CLD_1766 or MetaCyc_GCNI_3685_MONOMER. KEGG R00253.
- H(+) + 3-phospho-D-glycerate + ADP ⇌ D-glycerate + ATP in the intracellular. ATP:(R)-glycerate 3-phosphotransferase (EC 2.7.1.31), encoded by CLD_2341 or MetaCyc_GCNI_2270_MONOMER. KEGG R01514.
- pyruvate + glyoxylate ⇌ 4-hydroxy-2-oxoglutarate(2-) in the intracellular. 4-hydroxy-2-oxoglutarate glyoxylate-lyase (pyruvate-forming) (EC 4.1.1.3, 4.1.2.14, 4.1.3.16), encoded by CLD_0458. KEGG R00470.
- H2O + crotonoyl-CoA(4-) ⇌ (R)-3-hydroxybutanoyl-CoA(4-) in the intracellular. (3R)-3-Hydroxybutanoyl-CoA hydro-lyase (EC 1.1.1.36, 4.2.1.55), encoded by CLD_1329 or MetaCyc_GCNI_3278_MONOMER. KEGG R03027.

Genes: CLD_0325, MetaCyc_GCNI_492_MONOMER, CLD_1331, CLD_0920, CLD_1766, MetaCyc_GCNI_3685_MONOMER, CLD_2341, MetaCyc_GCNI_2270_MONOMER, CLD_1970, CLD_0070, MetaCyc_GCNI_2636_MONOMER, CLD_0458, CLD_3557, MetaCyc_GCNI_1061_MONOMER, CLD_3707, MetaCyc_GCNI_911_MONOMER, CLD_1329, MetaCyc_GCNI_3278_MONOMER, CLD_0069, MetaCyc_GCNI_747_MONOMER, CLD_1707, MetaCyc_GCNI_2899_MONOMER, MetaCyc_GCNI_1578_MONOMER